metaCycRxns (SysBioChalmers/RAVEN): superpathway of phospholipid biosynthesis II (plants)
Organism: an organism or community that the file does not name
3 reactions.

- CDP-DAG + L-Inositol -> CMP + 1-phosphatidyl-1D-myo-inositol + H+. 2.7.8.11-RXN (EC 2.7.8.11), no gene assigned.
- CDP-DAG + L-Serine -> CMP + 1,2-diacyl-sn-glycero-3-phospho-L-serine + H+. CDP-diacylglycerol-L-serine O-phosphatidyltransferase (EC 2.7.8.8), no gene assigned.
- L-1-PHOSPHATIDYL-ETHANOLAMINE + L-Serine <-> Aminoethanol + 1,2-diacyl-sn-glycero-3-phospho-L-serine. L-1-phosphatidylethanolamine:L-serine phosphatidyltransferase (EC 2.7.8.29), no gene assigned.